One subsystem of 1431450.3 (emmamglass/Bacterial_Pathogens_GENRE_Database), a genome-scale metabolic model of Helicobacter pylori PMSS1: 4 reactions and 4 genes.
The model file names no subsystems; reactions are grouped by the subsystem or pathway that their identifiers have in BiGG, VMH, KEGG or MetaCyc, so a group may be only a fragment of its pathway.
Identifiers like hcn:HPB14_05380 are KEGG genes, often of other species, which seem to stand in for this genome's matching genes.

1. 10-Formyltetrahydrofolate:L-methionyl-tRNA N-formyltransferase, EC 2.1.2.9
   10-Formyltetrahydrofolate + L-Methionyl-tRNA ⇌ Tetrahydrofolate + N-Formylmethionyl-tRNA + H+  (cytosol)
   Genes: hcn:HPB14_05380 or exm:U719_10860

2. 5-Formyltetrahydrofolate Cyclo-Ligase, EC 6.3.3.2
   5-Formyltetrahydrofolate + ATP → 5-10-Methenyltetrahydrofolate + ADP + Phosphate  (cytosol)
   Genes: hpyj:HPOKI898_03235

3. Methenyltetrahydrofolate Cyclohydrolase, EC 3.5.4.9
   H+ + 10-Formyltetrahydrofolate ⇌ H2O + 5-10-Methenyltetrahydrofolate  (cytosol)
   Genes: hpa:HPAG1_0556

4. Methylenetetrahydrofolate Dehydrogenase (Nadp+), EC 1.5.1.5
   NADPH + 5-10-Methenyltetrahydrofolate ⇌ 5-10-Methylenetetrahydrofolate + NADP  (cytosol)
   Genes: hpa:HPAG1_0556

Genes: hcn:HPB14_05380, exm:U719_10860, hpyj:HPOKI898_03235, hpa:HPAG1_0556

Subsystem: One carbon pool by folate